1-Acyl-sn-glycero-3-phosphoethanolamine (N-C12:0) metabolism (SMP0682919)

Organism: Neisseria subflava
Category: Metabolite Pathway / Metabolic
Propagated by homology from SMP0652505

Summary
The metabolism of 1-Acyl-sn-glycero-3-phosphoethanolamine compounds represents a tightly coordinated sequence of biosynthetic and degradative processes that connect lipid metabolism with central carbon pathways such as glycolysis. The pathway typically begins with the formation of glycerol 3-phosphate, generated through the NADPH-dependent reduction of dihydroxyacetone phosphate (DHAP) by glycerol-3-phosphate dehydrogenase, linking the lipid pathway to glycolytic intermediates. This glycerol 3-phosphate then serves as a foundational scaffold for phospholipid biosynthesis. In the first acylation step, glycerol-3-phosphate acyltransferase transfers an acyl group from a corresponding acyl-CoA (such as lauroyl-, myristoyl-, or palmitoyl-CoA) to the sn-1 position, producing a lysophosphatidic acid (LysoPA) species. A second acyl chain, typically unsaturated, is added at the sn-2 position by 1-acylglycerol-3-phosphate O-acyltransferase, forming a fully acylated phosphatidic acid (PA). This PA is then activated by CDP-diglyceride synthetase using cytidine triphosphate (CTP) to yield CDP-diacylglycerol (CDP-DG), a key intermediate in the biosynthesis of phospholipids. Through the action of phosphatidylserine synthase, L-serine is incorporated to form phosphatidylserine (PS), which is subsequently decarboxylated by phosphatidylserine decarboxylase to produce phosphatidylethanolamine (PE). This PE can then undergo N-acylation of its ethanolamine headgroup, catalyzed by phospholipase A1, which transfers an additional acyl group (often saturated) from an acyl-CoA to form 1-Acyl-sn-glycero-3-phosphoethanolamine (N-acyl-PE). At this point, the N-acyl-PE molecule may function as a membrane-associated signaling or structural lipid. However, it can also be routed back into central metabolism. Glycerophosphoryl diester phosphodiesterase hydrolyzes the compound to yield 1-acyl-sn-glycerol 3-phosphate, ethanolamine, and a proton. The liberated ethanolamine is further catabolized by ethanolamine ammonia-lyase, which converts it into acetaldehyde and ammonia. Acetaldehyde is then oxidized by acetaldehyde dehydrogenase in the presence of NAD⁺ and Coenzyme A to form acetyl-CoA, a core metabolic intermediate that feeds directly into the TCA cycle or glycolysis via the acetyl-CoA.